Pathway: Valine, leucine and isoleucine degradation - Halomonas sp. SF2003
KEGG pathway haf00280
Organism: Halomonas sp. SF2003 (Prokaryotes > Bacteria > other Gammaproteobacteria > Halomonas)
Projected from a reference pathway through KEGG orthologs, so not all of it need apply to this organism.
Class: Metabolism > Amino acid metabolism

[Leucine degradation, leucine => acetoacetate + acetyl-CoA (module M00036, complete in this genome)]
Step 1: L-Leucine <=> 4-Methyl-2-oxopentanoate. L-Leucine + 2-Oxoglutarate <=> 4-Methyl-2-oxopentanoate + L-Glutamate (R01090, EC 2.6.1.42). Catalysed by branched-chain amino acid aminotransferase: C8233_09760.
Step 2: 4-Methyl-2-oxopentanoate + Enzyme N6-(lipoyl)lysine => [Dihydrolipoyllysine-residue (2-methylpropanoyl)transferase] S-(3-methylbutanoyl)dihydrolipoyllysine. 4-Methyl-2-oxopentanoate + Thiamin diphosphate <=> 3-Methyl-1-hydroxybutyl-ThPP + CO2 (R07601, EC 1.2.4.4). Catalysed by 2-oxoisovalerate dehydrogenase E1 component subunit alpha: C8233_02545; 2-oxoisovalerate dehydrogenase E1 component subunit beta: C8233_02540. Then: 3-Methyl-1-hydroxybutyl-ThPP + Enzyme N6-(lipoyl)lysine <=> [Dihydrolipoyllysine-residue (2-methylpropanoyl)transferase] S-(3-methylbutanoyl)dihydrolipoyllysine + Thiamin diphosphate (R07602, EC 1.2.4.4). Catalysed by 2-oxoisovalerate dehydrogenase E1 component subunit alpha: C8233_02545; 2-oxoisovalerate dehydrogenase E1 component subunit beta: C8233_02540.
Step 3: [Dihydrolipoyllysine-residue (2-methylpropanoyl)transferase] S-(3-methylbutanoyl)dihydrolipoyllysine => 3-Methylbutanoyl-CoA + Enzyme N6-(dihydrolipoyl)lysine. 3-Methylbutanoyl-CoA + Enzyme N6-(dihydrolipoyl)lysine <=> CoA + [Dihydrolipoyllysine-residue (2-methylpropanoyl)transferase] S-(3-methylbutanoyl)dihydrolipoyllysine (R04097, EC 2.3.1.168). Catalysed by 2-oxoisovalerate dehydrogenase E2 component (dihydrolipoyl transacylase): C8233_02535.
Step 4: Enzyme N6-(dihydrolipoyl)lysine => Enzyme N6-(lipoyl)lysine. Enzyme N6-(dihydrolipoyl)lysine + NAD+ <=> Enzyme N6-(lipoyl)lysine + NADH + H+ (R07618, EC 1.8.1.4). Catalysed by dihydrolipoyl dehydrogenase: C8233_05285, lpdA (C8233_08535).
Step 5: From the product of step 3: 3-Methylbutanoyl-CoA => 3-Methylcrotonyl-CoA. 3-Methylbutanoyl-CoA + FAD <=> 3-Methylcrotonyl-CoA + FADH2 (R04095, EC 1.3.8.4). Catalysed by isovaleryl-CoA dehydrogenase: C8233_16055.
Step 6: 3-Methylcrotonyl-CoA => 3-Methylglutaconyl-CoA. ATP + 3-Methylcrotonyl-CoA + HCO3- <=> ADP + Orthophosphate + 3-Methylglutaconyl-CoA (R04138, EC 6.4.1.4). Catalysed by 3-methylcrotonyl-CoA carboxylase alpha subunit: C8233_16040; 3-methylcrotonyl-CoA carboxylase beta subunit: C8233_16050.
Step 7: 3-Methylglutaconyl-CoA <=> (S)-3-Hydroxy-3-methylglutaryl-CoA. (S)-3-Hydroxy-3-methylglutaryl-CoA <=> 3-Methylglutaconyl-CoA + H2O (R02085, EC 4.2.1.18). Catalysed by methylglutaconyl-CoA hydratase: C8233_16045.
Step 8: (S)-3-Hydroxy-3-methylglutaryl-CoA => Acetoacetate. (S)-3-Hydroxy-3-methylglutaryl-CoA <=> Acetyl-CoA + Acetoacetate (R01360, EC 4.1.3.4). Catalysed by hydroxymethylglutaryl-CoA lyase: C8233_16035.

[Further reactions]
- 3-Methyl-2-oxobutanoic acid + Thiamin diphosphate => 2-Methyl-1-hydroxypropyl-ThPP. 3-Methyl-2-oxobutanoic acid + Thiamin diphosphate <=> 2-Methyl-1-hydroxypropyl-ThPP + CO2 (R07599, EC 1.2.4.4). Catalysed by 2-oxoisovalerate dehydrogenase E1 component subunit alpha: C8233_02545; 2-oxoisovalerate dehydrogenase E1 component subunit beta: C8233_02540.
- 2-Methyl-1-hydroxypropyl-ThPP + Enzyme N6-(lipoyl)lysine <=> [Dihydrolipoyllysine-residue (2-methylpropanoyl)transferase] S-(2-methylpropanoyl)dihydrolipoyllysine + Thiamin diphosphate (R07600, EC 1.2.4.4). Catalysed by 2-oxoisovalerate dehydrogenase E1 component subunit alpha: C8233_02545; 2-oxoisovalerate dehydrogenase E1 component subunit beta: C8233_02540.
- (S)-3-Methyl-2-oxopentanoic acid + Thiamin diphosphate => 2-Methyl-1-hydroxybutyl-ThPP. (S)-3-Methyl-2-oxopentanoic acid + Thiamin diphosphate <=> 2-Methyl-1-hydroxybutyl-ThPP + CO2 (R07603, EC 1.2.4.4). Catalysed by 2-oxoisovalerate dehydrogenase E1 component subunit alpha: C8233_02545; 2-oxoisovalerate dehydrogenase E1 component subunit beta: C8233_02540.
- Enzyme N6-(lipoyl)lysine + 2-Methyl-1-hydroxybutyl-ThPP => [Dihydrolipoyllysine-residue (2-methylpropanoyl)transferase] S-(2-methylbutanoyl)dihydrolipoyllysine + Thiamin diphosphate. 2-Methyl-1-hydroxybutyl-ThPP + Enzyme N6-(lipoyl)lysine <=> [Dihydrolipoyllysine-residue (2-methylpropanoyl)transferase] S-(2-methylbutanoyl)dihydrolipoyllysine + Thiamin diphosphate (R07604, EC 1.2.4.4). Catalysed by 2-oxoisovalerate dehydrogenase E1 component subunit alpha: C8233_02545; 2-oxoisovalerate dehydrogenase E1 component subunit beta: C8233_02540.
- [Dihydrolipoyllysine-residue (2-methylpropanoyl)transferase] S-(2-methylbutanoyl)dihydrolipoyllysine => (S)-2-Methylbutanoyl-CoA + Enzyme N6-(dihydrolipoyl)lysine. (S)-2-Methylbutanoyl-CoA + Enzyme N6-(dihydrolipoyl)lysine <=> CoA + [Dihydrolipoyllysine-residue (2-methylpropanoyl)transferase] S-(2-methylbutanoyl)dihydrolipoyllysine (R03174, EC 2.3.1.168). Catalysed by 2-oxoisovalerate dehydrogenase E2 component (dihydrolipoyl transacylase): C8233_02535.
- 2-Methylbut-2-enoyl-CoA => (2S,3S)-3-Hydroxy-2-methylbutanoyl-CoA. (2S,3S)-3-Hydroxy-2-methylbutanoyl-CoA <=> 2-Methylbut-2-enoyl-CoA + H2O (R04204, EC 4.2.1.17). Catalysed by 3-hydroxyacyl-CoA dehydrogenase / enoyl-CoA hydratase / 3-hydroxybutyryl-CoA epimerase / enoyl-CoA isomerase: C8233_08125.
- (2S,3S)-3-Hydroxy-2-methylbutanoyl-CoA <=> 2-Methylacetoacetyl-CoA. (2S,3S)-3-Hydroxy-2-methylbutanoyl-CoA + NAD+ <=> 2-Methylacetoacetyl-CoA + NADH + H+ (R04203, EC 1.1.1.35). Catalysed by 3-hydroxyacyl-CoA dehydrogenase / enoyl-CoA hydratase / 3-hydroxybutyryl-CoA epimerase / enoyl-CoA isomerase: C8233_08125.
- 2-Methylacetoacetyl-CoA => Propanoyl-CoA + Acetyl-CoA. Propanoyl-CoA + Acetyl-CoA <=> CoA + 2-Methylacetoacetyl-CoA (R00927, EC 2.3.1.16). Catalysed by acetyl-CoA acyltransferase: C8233_08120.
- Acetyl-CoA <=> Acetoacetyl-CoA. 2 Acetyl-CoA <=> CoA + Acetoacetyl-CoA (R00238, EC 2.3.1.16, 2.3.1.9). Catalysed by acetyl-CoA C-acetyltransferase: C8233_08335, C8233_10360; acetyl-CoA acyltransferase: C8233_08120.
- [Dihydrolipoyllysine-residue (2-methylpropanoyl)transferase] S-(2-methylpropanoyl)dihydrolipoyllysine => 2-Methylpropanoyl-CoA + Enzyme N6-(dihydrolipoyl)lysine. 2-Methylpropanoyl-CoA + Enzyme N6-(dihydrolipoyl)lysine <=> CoA + [Dihydrolipoyllysine-residue (2-methylpropanoyl)transferase] S-(2-methylpropanoyl)dihydrolipoyllysine (R02662, EC 2.3.1.168). Catalysed by 2-oxoisovalerate dehydrogenase E2 component (dihydrolipoyl transacylase): C8233_02535.
- 2-Methylprop-2-enoyl-CoA => (S)-3-Hydroxyisobutyryl-CoA. 2-Methylprop-2-enoyl-CoA + H2O <=> (S)-3-Hydroxyisobutyryl-CoA (R04224, EC 4.2.1.17). Catalysed by 3-hydroxyacyl-CoA dehydrogenase / enoyl-CoA hydratase / 3-hydroxybutyryl-CoA epimerase / enoyl-CoA isomerase: C8233_08125.
- (S)-3-Hydroxyisobutyrate <=> (S)-Methylmalonate semialdehyde. (S)-3-Hydroxyisobutyrate + NAD+ <=> (S)-Methylmalonate semialdehyde + NADH + H+ (R05066, EC 1.1.1.31). Catalysed by 3-hydroxyisobutyrate dehydrogenase: C8233_00475, C8233_04470, mmsB (C8233_16145).
- (S)-Methylmalonate semialdehyde => Methylmalonate. (S)-Methylmalonate semialdehyde + NAD+ + H2O <=> Methylmalonate + NADH + H+ (R03869, EC 1.2.1.3). Catalysed by aldehyde dehydrogenase (NAD+): C8233_00470, C8233_04465.
- Methylmalonate => (R)-Methylmalonyl-CoA. Methylmalonate + CoA + ATP <=> (R)-Methylmalonyl-CoA + AMP + Diphosphate (R03383, EC 6.2.1.-). Catalysed by malonyl-CoA/methylmalonyl-CoA synthetase: C8233_01570.
- 3-Methylcrotonyl-CoA <=> 3-Hydroxyisovaleryl-CoA. 3-Hydroxyisovaleryl-CoA <=> 3-Methylcrotonyl-CoA + H2O (R04137, EC 4.2.1.17). Catalysed by 3-hydroxyacyl-CoA dehydrogenase / enoyl-CoA hydratase / 3-hydroxybutyryl-CoA epimerase / enoyl-CoA isomerase: C8233_08125.
- Acetoacetate <=> Acetoacetyl-CoA. Succinyl-CoA + Acetoacetate <=> Succinate + Acetoacetyl-CoA (R00410, EC 2.8.3.5). Catalysed by 3-oxoacid CoA-transferase subunit A: C8233_05175; 3-oxoacid CoA-transferase subunit B: C8233_05180.
- L-Valine <=> 3-Methyl-2-oxobutanoic acid. L-Valine + 2-Oxoglutarate <=> 3-Methyl-2-oxobutanoic acid + L-Glutamate (R01214, EC 2.6.1.42). Catalysed by branched-chain amino acid aminotransferase: C8233_09760.
- 2-Methyl-3-oxopropanoate => Propanoyl-CoA. 2-Methyl-3-oxopropanoate + CoA + NAD+ <=> Propanoyl-CoA + CO2 + NADH + H+ (R00922, EC 1.2.1.27). Catalysed by malonate-semialdehyde dehydrogenase (acetylating) / methylmalonate-semialdehyde dehydrogenase: mmsA (C8233_00215), mmsA (C8233_03735), mmsA (C8233_16125), mmsA (C8233_17410).
- L-Isoleucine <=> (S)-3-Methyl-2-oxopentanoic acid. L-Isoleucine + 2-Oxoglutarate <=> (S)-3-Methyl-2-oxopentanoic acid + L-Glutamate (R02199, EC 2.6.1.42). Catalysed by branched-chain amino acid aminotransferase: C8233_09760.
- L-3-Aminoisobutanoate <=> (S)-Methylmalonate semialdehyde. L-Alanine + (S)-Methylmalonate semialdehyde <=> Pyruvate + L-3-Aminoisobutanoate (R04187, EC 2.6.1.18). Catalysed by beta-alanine--pyruvate transaminase: C8233_03730.
- L-3-Aminoisobutanoate <=> (S)-Methylmalonate semialdehyde. L-3-Aminoisobutanoate + 2-Oxoglutarate <=> (S)-Methylmalonate semialdehyde + L-Glutamate (R04188, EC 2.6.1.22). Catalysed by 4-aminobutyrate aminotransferase / (S)-3-amino-2-methylpropionate transaminase / 5-aminovalerate transaminase: gabT (C8233_01635).

[Modules complete in this genome]
- Leucine degradation, leucine => acetoacetate + acetyl-CoA (M00036)
